One subsystem of AGORA2 Proteus mirabilis HI4320, a genome-scale metabolic model of Proteus mirabilis HI4320, version 2.01: 4 reactions and 1 gene.
Reactions are grouped by the subsystem they have in other AGORA2 strains.

reaction | equation | compartment | EC | gene rule | PMID
Coniferyl aldehyde:NADP oxidoreductase | Coniferaldehyde + H2O + NADP+ <=> Ferulate + 2 H+ + NADPH | cytoplasm | - | hemA [PMI_RS05260] or hemA [WP_004242677.1] | -
Coniferyl aldehyde:NAD oxidoreductase | Coniferaldehyde + H2O + NAD+ <=> Ferulate + 2 H+ + NADH | cytoplasm | - | hemA [PMI_RS05260] or hemA [WP_004242677.1] | -
sinapoyl aldehyde:NADP oxidoreductase | H2O + NADP+ + Sinapaldehyde <=> 2 H+ + NADPH + Sinapate | cytoplasm | - | hemA [PMI_RS05260] or hemA [WP_004242677.1] | -
sinapoyl aldehyde:NAD oxidoreductase | H2O + NAD+ + Sinapaldehyde <=> 2 H+ + NADH + Sinapate | cytoplasm | - | hemA [PMI_RS05260] or hemA [WP_004242677.1] | -

Subsystem: Phenylpropanoid biosynthesis